AGORA 1.03 Eubacterium rectale ATCC 33656: Transport, extracellular
Organism: Eubacterium rectale ATCC 33656
129 reactions and 85 genes.

1. 1,2 diacylglycerol transport (extracellular to cytoplasm, n-C18:0)
   1,2-Diacyl-sn-glycerol (dioctadecanoyl, n-C18:0) [extracellular space] → 1,2-Diacyl-sn-glycerol (dioctadecanoyl, n-C18:0) [cytosol]

2. Transport of 4-Aminobutyrate  via Proton Symport, Reversible
   4-Aminobutanoate [extracellular space] + proton [extracellular space] ⇌ 4-Aminobutanoate [cytosol] + proton [cytosol]

3. Acetaldehyde Reversible Transport
   acetaldehyde [extracellular space] ⇌ acetaldehyde [cytosol]

4. acgam[c] transport via proton symport
   N-acetyl-D-glucosamine [extracellular space] + proton [extracellular space] ⇌ N-acetyl-D-glucosamine [cytosol] + proton [cytosol]

5. N-Acetyl-D-glucosamine transport via PEP:Pyr PTS
   N-acetyl-D-glucosamine [extracellular space] + Phosphoenolpyruvate [cytosol] → N-acetyl-D-glucosamine 6-phosphate(2-) [cytosol] + pyruvate [cytosol]
   Genes: 515619.16.peg.2669 and 515619.16.peg.318 and 515619.16.peg.2669

6. Acetate Reversible Transport via Proton Symport
   acetate [extracellular space] + proton [extracellular space] ⇌ acetate [cytosol] + proton [cytosol]

7. Adenosylcobalamin transport via ABC system
   Adenosylcobalamin [extracellular space] + ATP [cytosol] + Water [cytosol] → Adenosylcobalamin [cytosol] + ADP [cytosol] + proton [cytosol] + hydrogenphosphate [cytosol]
   Genes: 515619.16.peg.1761 and 515619.16.peg.1762 and 515619.16.peg.1763

8. L-alanyl-L-aspartate transport via ABC system
   L-alanyl-L-aspartate [extracellular space] + ATP [cytosol] + Water [cytosol] → ADP [cytosol] + L-alanyl-L-aspartate [cytosol] + proton [cytosol] + hydrogenphosphate [cytosol]
   Genes: 515619.16.peg.880 or (515619.16.peg.1847 or 515619.16.peg.882) or 515619.16.peg.881 or 515619.16.peg.879

9. L-alanyl-L-glutamine transport via ABC system
   L-alanyl-L-glutamine [extracellular space] + ATP [cytosol] + Water [cytosol] → ADP [cytosol] + L-alanyl-L-glutamine [cytosol] + proton [cytosol] + hydrogenphosphate [cytosol]
   Genes: 515619.16.peg.880 or (515619.16.peg.1847 or 515619.16.peg.882) or 515619.16.peg.881 or 515619.16.peg.879

10. L-alanyl-L-glutamate transport via ABC system
   L-alanyl-L-glutamate [extracellular space] + ATP [cytosol] + Water [cytosol] → ADP [cytosol] + L-alanyl-L-glutamate [cytosol] + proton [cytosol] + hydrogenphosphate [cytosol]
   Genes: 515619.16.peg.880 or (515619.16.peg.1847 or 515619.16.peg.882) or 515619.16.peg.881 or 515619.16.peg.879

11. L-alanylglycine transport via ABC system
   L-alanylglycine [extracellular space] + ATP [cytosol] + Water [cytosol] → ADP [cytosol] + L-alanylglycine [cytosol] + proton [cytosol] + hydrogenphosphate [cytosol]
   Genes: 515619.16.peg.880 or (515619.16.peg.1847 or 515619.16.peg.882) or 515619.16.peg.881 or 515619.16.peg.879

12. L-alanyl-L-histidine transport via ABC system
   L-alanyl-L-histidine [extracellular space] + ATP [cytosol] + Water [cytosol] → ADP [cytosol] + L-alanyl-L-histidine [cytosol] + proton [cytosol] + hydrogenphosphate [cytosol]
   Genes: 515619.16.peg.880 or (515619.16.peg.1847 or 515619.16.peg.882) or 515619.16.peg.881 or 515619.16.peg.879

13. L-alanyl-L-leucine transport via ABC system
   L-alanyl-L-leucine [extracellular space] + ATP [cytosol] + Water [cytosol] → ADP [cytosol] + L-alanyl-L-leucine [cytosol] + proton [cytosol] + hydrogenphosphate [cytosol]
   Genes: 515619.16.peg.880 or (515619.16.peg.1847 or 515619.16.peg.882) or 515619.16.peg.881 or 515619.16.peg.879

14. L-alanyl-L-threonine transport via ABC system
   L-alanyl-L-threonine [extracellular space] + ATP [cytosol] + Water [cytosol] → ADP [cytosol] + L-alanyl-L-threonine [cytosol] + proton [cytosol] + hydrogenphosphate [cytosol]
   Genes: 515619.16.peg.880 or (515619.16.peg.1847 or 515619.16.peg.882) or 515619.16.peg.881 or 515619.16.peg.879

15. L-Alanine Reversible Transport via Proton Symport
   L-alanine [extracellular space] + proton [extracellular space] ⇌ L-alanine [cytosol] + proton [cytosol]

16. arbutin transport via PEP:Pyr PTS
   Arbutin [extracellular space] + Phosphoenolpyruvate [cytosol] → Arbutin 6-phosphate [cytosol] + pyruvate [cytosol]
   Genes: 515619.16.peg.318

17. L-arabinose transport via ABC system, EC 3.6.3.17
   L-arabinose [extracellular space] + ATP [cytosol] + Water [cytosol] → ADP [cytosol] + L-arabinose [cytosol] + proton [cytosol] + hydrogenphosphate [cytosol]
   Genes: 515619.16.peg.2091 or ((515619.16.peg.231 or 515619.16.peg.440) and (515619.16.peg.229 or 515619.16.peg.438) and (515619.16.peg.3345 or 515619.16.peg.439 or 515619.16.peg.230)) or (515619.16.peg.1249)

18. arsenobetaine transport in via proton symport
   Arsenobetaine [extracellular space] + proton [extracellular space] ⇌ Arsenobetaine [cytosol] + proton [cytosol]
   Genes: 515619.16.peg.2375

19. L-asparagine reversible transport via proton symport
   L-asparagine [extracellular space] + proton [extracellular space] ⇌ L-asparagine [cytosol] + proton [cytosol]

20. L-aspartate reversible transport via proton symport
   L-aspartate(1-) [extracellular space] + proton [extracellular space] ⇌ L-aspartate(1-) [cytosol] + proton [cytosol]

21. Biotin transport via ABC system
   ATP [cytosol] + Biotin [extracellular space] + Water [cytosol] → ADP [cytosol] + Biotin [cytosol] + proton [cytosol] + hydrogenphosphate [cytosol]
   Genes: 515619.16.peg.2998 or 515619.16.peg.811

22. Butyrate Transport via Proton Symport, Reversible
   butyrate [extracellular space] + proton [extracellular space] ⇌ butyrate [cytosol] + proton [cytosol]

23. Calcium transport via proton antiport, irreversible
   calcium(2+) [extracellular space] + proton [cytosol] → calcium(2+) [cytosol] + proton [extracellular space]

24. Cob(1)alamin transport via ABC system, EC 3.6.3.33
   ATP [cytosol] + Cob(I)alamin [extracellular space] + Water [cytosol] → ADP [cytosol] + Cob(I)alamin [cytosol] + proton [cytosol] + hydrogenphosphate [cytosol]
   Genes: 515619.16.peg.1761 and 515619.16.peg.1762 and 515619.16.peg.1763

25. Cob(II)alamin transport via ABC system
   ATP [cytosol] + Cob(II)alamin [extracellular space] + Water [cytosol] → ADP [cytosol] + Cob(II)alamin [cytosol] + proton [cytosol] + hydrogenphosphate [cytosol]
   Genes: 515619.16.peg.1761 and 515619.16.peg.1762 and 515619.16.peg.1763

26. cadmium transport out via ABC system, EC 3.6.3.3, 3.6.3.46
   ATP [cytosol] + Cadmium [cytosol] + Water [cytosol] → ADP [cytosol] + Cadmium [extracellular space] + proton [cytosol] + hydrogenphosphate [cytosol]
   Genes: 515619.16.peg.2708 or 515619.16.peg.1114 or 515619.16.peg.554

27. cellobiose transport via PEPPyr PTS
   cellobiose [extracellular space] + Phosphoenolpyruvate [cytosol] → 6-Phospho-beta-D-glucosyl-(1,4)-D-glucose [cytosol] + pyruvate [cytosol]
   Genes: 515619.16.peg.3353 or (515619.16.peg.3352 and 515619.16.peg.3351)

28. L-cysteinylglycine transport via ABC system
   ATP [cytosol] + L-cysteinylglycine [extracellular space] + Water [cytosol] → ADP [cytosol] + L-cysteinylglycine [cytosol] + proton [cytosol] + hydrogenphosphate [cytosol]
   Genes: 515619.16.peg.880 or (515619.16.peg.1847 or 515619.16.peg.882) or 515619.16.peg.881 or 515619.16.peg.879

29. CO2 Transporter via Diffusion
   carbon dioxide [extracellular space] ⇌ carbon dioxide [cytosol]

30. cobalt transport in/out via permease (no H+)
   Co2+ [cytosol] ⇌ Co2+ [extracellular space]
   Genes: 515619.16.peg.371

31. chromate transport out via proton antiport
   chromate [cytosol] + proton [extracellular space] ⇌ chromate [extracellular space] + proton [cytosol]
   Genes: 515619.16.peg.3297 or 515619.16.peg.3298 or 515619.16.peg.3300

32. L-cysteine reversible transport via proton symport
   L-cysteine [extracellular space] + proton [extracellular space] ⇌ L-cysteine [cytosol] + proton [cytosol]

33. Dextrin uptake via ABC transporter
   ATP [cytosol] + Dextrin [extracellular space] + Water [cytosol] → ADP [cytosol] + Dextrin [cytosol] + proton [cytosol] + hydrogenphosphate [cytosol]

34. Ethanol Reversible Transport
   ethanol [extracellular space] ⇌ ethanol [cytosol]

35. iron (II) transport via ABC system
   ATP [cytosol] + Fe2+ [extracellular space] + Water [cytosol] → ADP [cytosol] + Fe2+ [cytosol] + proton [cytosol] + hydrogenphosphate [cytosol]
   Genes: 515619.16.peg.1427 or 515619.16.peg.1237

36. iron (III) transport via ABC system, EC 3.6.3.30
   ATP [cytosol] + Fe3+ [extracellular space] + Water [cytosol] → ADP [cytosol] + Fe3+ [cytosol] + proton [cytosol] + hydrogenphosphate [cytosol]

37. Folate transport via proton simport
   Folate [extracellular space] + proton [extracellular space] ⇌ Folate [cytosol] + proton [cytosol]

38. formate transport in via proton symport
   Formate [extracellular space] + proton [extracellular space] ⇌ Formate [cytosol] + proton [cytosol]

39. D-fructose transport via PEP:Pyr PTS
   D-Fructose [extracellular space] + Phosphoenolpyruvate [cytosol] → D-Fructose 1-phosphate [cytosol] + pyruvate [cytosol]
   Genes: 515619.16.peg.318 and 515619.16.peg.12 and 515619.16.peg.12 and 515619.16.peg.12

40. fumarate reversible transport via symport
   Fumarate [extracellular space] + proton [extracellular space] ⇌ Fumarate [cytosol] + proton [cytosol]
   Genes: 515619.16.peg.2589

41. Galactitol transport via PEP:Pyr PTS
   galactitol [extracellular space] + Phosphoenolpyruvate [cytosol] → Galactitol 1-phosphate [cytosol] + pyruvate [cytosol]
   Genes: 515619.16.peg.318

42. galacturonate transport in via proton symport
   D-Galacturonate [cytosol] + proton [cytosol] ⇌ D-Galacturonate [extracellular space] + proton [extracellular space]

43. D-galactose transport via ABC system, EC 3.6.3.17
   ATP [cytosol] + D-Galactose [extracellular space] + Water [cytosol] → ADP [cytosol] + D-Galactose [cytosol] + proton [cytosol] + hydrogenphosphate [cytosol]
   Genes: 515619.16.peg.432 and 515619.16.peg.431 and 515619.16.peg.436

44. D-glucosamine transport via PEP:Pyr PTS
   D-Glucosamine [extracellular space] + Phosphoenolpyruvate [cytosol] → D-Glucosamine 6-phosphate [cytosol] + pyruvate [cytosol]
   Genes: 515619.16.peg.318

45. glucosamine transport (proton symport)
   D-Glucosamine [extracellular space] + proton [extracellular space] ⇌ D-Glucosamine [cytosol] + proton [cytosol]

46. D-glucose transport via ABC system, EC 3.6.3.17
   ATP [cytosol] + D-glucose [extracellular space] + Water [cytosol] → ADP [cytosol] + D-glucose [cytosol] + proton [cytosol] + hydrogenphosphate [cytosol]
   Genes: 515619.16.peg.2091 or ((515619.16.peg.231 or 515619.16.peg.440) and (515619.16.peg.229 or 515619.16.peg.438) and (515619.16.peg.3345 or 515619.16.peg.439 or 515619.16.peg.230))

47. D-glucose transport via PEP:Pyr PTS
   D-glucose [extracellular space] + Phosphoenolpyruvate [cytosol] → D-Glucose 6-phosphate [cytosol] + pyruvate [cytosol]
   Genes: (515619.16.peg.318 and 515619.16.peg.2670) or (515619.16.peg.1287 and 515619.16.peg.1287) or (515619.16.peg.2670)

48. L-glutamine reversible transport via proton symport
   L-glutamine [extracellular space] + proton [extracellular space] ⇌ L-glutamine [cytosol] + proton [cytosol]

49. Glycyl-L-asparagine transport via ABC system
   ATP [cytosol] + Glycyl-L-asparagine [extracellular space] + Water [cytosol] → ADP [cytosol] + Glycyl-L-asparagine [cytosol] + proton [cytosol] + hydrogenphosphate [cytosol]
   Genes: 515619.16.peg.880 or (515619.16.peg.1847 or 515619.16.peg.882) or 515619.16.peg.881 or 515619.16.peg.879

50. Glycyl-L-aspartate transport via ABC system
   ATP [cytosol] + Glycyl-L-aspartate [extracellular space] + Water [cytosol] → ADP [cytosol] + Glycyl-L-aspartate [cytosol] + proton [cytosol] + hydrogenphosphate [cytosol]
   Genes: 515619.16.peg.880 or (515619.16.peg.1847 or 515619.16.peg.882) or 515619.16.peg.881 or 515619.16.peg.879

51. Glycine betaine transport via proton symport, reversible
   glycine betaine [extracellular space] + proton [extracellular space] ⇌ glycine betaine [cytosol] + proton [cytosol]
   Genes: 515619.16.peg.2375

52. sn-Glycerol 3-phosphate transport via ABC system, EC 3.6.3.20
   ATP [cytosol] + Glycerol 3-phosphate [extracellular space] + Water [cytosol] → ADP [cytosol] + Glycerol 3-phosphate [cytosol] + proton [cytosol] + hydrogenphosphate [cytosol]
   Genes: 515619.16.peg.448

53. Gly-Cys ABC transporter
   ATP [cytosol] + Gly-Cys [extracellular space] + Water [cytosol] → ADP [cytosol] + Gly-Cys [cytosol] + proton [cytosol] + hydrogenphosphate [cytosol]
   Genes: 515619.16.peg.880 or (515619.16.peg.1847 or 515619.16.peg.882) or 515619.16.peg.881 or 515619.16.peg.879

54. Glycyl-L-glutamine transport via ABC system
   ATP [cytosol] + Glycyl-L-glutamine [extracellular space] + Water [cytosol] → ADP [cytosol] + Glycyl-L-glutamine [cytosol] + proton [cytosol] + hydrogenphosphate [cytosol]
   Genes: 515619.16.peg.880 or (515619.16.peg.1847 or 515619.16.peg.882) or 515619.16.peg.881 or 515619.16.peg.879

55. Glycyl-L-glutamate transport via ABC system
   ATP [cytosol] + Glycyl-L-glutamate [extracellular space] + Water [cytosol] → ADP [cytosol] + Glycyl-L-glutamate [cytosol] + proton [cytosol] + hydrogenphosphate [cytosol]
   Genes: 515619.16.peg.880 or (515619.16.peg.1847 or 515619.16.peg.882) or 515619.16.peg.881 or 515619.16.peg.879

56. Transport of Glycylleucine by the Apical Pept1 Amino Acid Transporters
   Glycylleucine [extracellular space] + proton [extracellular space] → Glycylleucine [cytosol] + proton [cytosol]
   Genes: 515619.16.peg.880 or (515619.16.peg.1847 or 515619.16.peg.882) or 515619.16.peg.881 or 515619.16.peg.879

57. Glycyl-L-methionine transport via ABC system
   ATP [cytosol] + Glycyl-L-methionine [extracellular space] + Water [cytosol] → ADP [cytosol] + Glycyl-L-methionine [cytosol] + proton [cytosol] + hydrogenphosphate [cytosol]
   Genes: 515619.16.peg.880 or (515619.16.peg.1847 or 515619.16.peg.882) or 515619.16.peg.881 or 515619.16.peg.879

58. Glycyl-L-phenylalanine transport via ABC system
   ATP [cytosol] + Glycylphenylalanine [extracellular space] + Water [cytosol] → ADP [cytosol] + Glycylphenylalanine [cytosol] + proton [cytosol] + hydrogenphosphate [cytosol]
   Genes: 515619.16.peg.880 or (515619.16.peg.1847 or 515619.16.peg.882) or 515619.16.peg.881 or 515619.16.peg.879

59. Glycyl-L-proline transport via ABC system
   ATP [cytosol] + Glycylproline [extracellular space] + Water [cytosol] → ADP [cytosol] + Glycylproline [cytosol] + proton [cytosol] + hydrogenphosphate [cytosol]
   Genes: 515619.16.peg.880 or (515619.16.peg.1847 or 515619.16.peg.882) or 515619.16.peg.881 or 515619.16.peg.879

60. Glycyl-L-tyrosine transport via ABC system
   ATP [cytosol] + Glycyl-L-tyrosine [extracellular space] + Water [cytosol] → ADP [cytosol] + Glycyl-L-tyrosine [cytosol] + proton [cytosol] + hydrogenphosphate [cytosol]
   Genes: 515619.16.peg.880 or (515619.16.peg.1847 or 515619.16.peg.882) or 515619.16.peg.881 or 515619.16.peg.879

61. Glycine Reversible Transport via Proton Symport
   Glycine [extracellular space] + proton [extracellular space] ⇌ Glycine [cytosol] + proton [cytosol]

62. H2O Transport via Diffusion
   Water [extracellular space] ⇌ Water [cytosol]

63. hydrogen transport
   Hydrogen [cytosol] ⇌ Hydrogen [extracellular space]

64. Fatty Acid Transport via Diffusion
   Hexadecanoate (n-C16:0) [extracellular space] ⇌ Hexadecanoate (n-C16:0) [cytosol]

65. Mercury (Hg+2) ABC transporter
   ATP [cytosol] + Water [cytosol] + Hg2+ [cytosol] → ADP [cytosol] + proton [cytosol] + Hg2+ [extracellular space] + hydrogenphosphate [cytosol]
   Genes: 515619.16.peg.2708 or 515619.16.peg.1114 or 515619.16.peg.554

66. L-histidine reversible transport via proton symport
   proton [extracellular space] + L-histidine [extracellular space] ⇌ proton [cytosol] + L-histidine [cytosol]

67. Hypoxanthine Transport
   Hypoxanthine [extracellular space] ⇌ Hypoxanthine [cytosol]
   Genes: 515619.16.peg.1025

68. Indole-3-acetate transport in via proton symport reversible
   proton [extracellular space] + indole-3-acetate [extracellular space] ⇌ proton [cytosol] + indole-3-acetate [cytosol]

69. Inulin import through ABC transport system
   ATP [cytosol] + Water [cytosol] + Chicory inulin, 30 monosaccharide units (29 fru, 1 glc) on average [extracellular space] → ADP [cytosol] + proton [cytosol] + Chicory inulin, 30 monosaccharide units (29 fru, 1 glc) on average [cytosol] + hydrogenphosphate [cytosol]

70. lactose transport via ABC system (import)
   ATP [cytosol] + Water [cytosol] + Lactose [extracellular space] → ADP [cytosol] + proton [cytosol] + Lactose [cytosol] + hydrogenphosphate [cytosol]
   Genes: 515619.16.peg.948

71. L-leucine reversible transport via proton symport
   proton [extracellular space] + L-leucine [extracellular space] ⇌ proton [cytosol] + L-leucine [cytosol]

72. L-lysine reversible transport via proton symport
   proton [extracellular space] + L-lysinium(1+) [extracellular space] ⇌ proton [cytosol] + L-lysinium(1+) [cytosol]

73. L-Lactate Reversible Transport via Proton Symport
   proton [extracellular space] + (S)-lactate [extracellular space] ⇌ proton [cytosol] + (S)-lactate [cytosol]

74. maltohexaose transport via ABC system
   ATP [cytosol] + Water [cytosol] + Maltohexaose [extracellular space] → ADP [cytosol] + proton [cytosol] + Maltohexaose [cytosol] + hydrogenphosphate [cytosol]
   Genes: (515619.16.peg.1669 or 515619.16.peg.1074 or 515619.16.peg.488) or (515619.16.peg.1075 or 515619.16.peg.489 or 515619.16.peg.3193) or (515619.16.peg.3192 or 515619.16.peg.450 or 515619.16.peg.1076 or 515619.16.peg.490)

75. Maltotriose transport via ABC system, EC 3.6.3
   ATP [cytosol] + Water [cytosol] + maltotriose [extracellular space] → ADP [cytosol] + proton [cytosol] + maltotriose [cytosol] + hydrogenphosphate [cytosol]
   Genes: (515619.16.peg.1075 or 515619.16.peg.489 or 515619.16.peg.3193) and (515619.16.peg.1669 or 515619.16.peg.1074 or 515619.16.peg.488) and (515619.16.peg.3192 or 515619.16.peg.450 or 515619.16.peg.1076 or 515619.16.peg.490)

76. maltose transport via ABC system, EC 3.6.3.19
   ATP [cytosol] + Water [cytosol] + Maltose [extracellular space] → ADP [cytosol] + proton [cytosol] + Maltose [cytosol] + hydrogenphosphate [cytosol]
   Genes: (515619.16.peg.948) or ((515619.16.peg.1075 or 515619.16.peg.489 or 515619.16.peg.3193) and (515619.16.peg.1669 or 515619.16.peg.1074 or 515619.16.peg.488) and (515619.16.peg.3192 or 515619.16.peg.450 or 515619.16.peg.1076 or 515619.16.peg.490)) or 515619.16.peg.2091 or ((515619.16.peg.231 or 515619.16.peg.440) and (515619.16.peg.229 or 515619.16.peg.438) and (515619.16.peg.3345 or 515619.16.peg.439 or 515619.16.peg.230))

77. maltose transport via PEP:Pyr PTS
   Maltose [extracellular space] + Phosphoenolpyruvate [cytosol] → Maltose 6-phosphate [cytosol] + pyruvate [cytosol]
   Genes: 515619.16.peg.318 and 515619.16.peg.1287 and 515619.16.peg.1287

78. mannotriose transport via ABC transporter
   ATP [cytosol] + Water [cytosol] + mannotriose (beta-1,4) [extracellular space] → ADP [cytosol] + proton [cytosol] + mannotriose (beta-1,4) [cytosol] + hydrogenphosphate [cytosol]

79. D-mannose transport via PEP:Pyr PTS
   D-Mannose [extracellular space] + Phosphoenolpyruvate [cytosol] → D-Mannose 6-phosphate [cytosol] + pyruvate [cytosol]
   Genes: 515619.16.peg.318

80. melibiose transport via ABC system (import)
   ATP [cytosol] + Water [cytosol] + Melibiose [extracellular space] → ADP [cytosol] + proton [cytosol] + Melibiose [cytosol] + hydrogenphosphate [cytosol]

81. Melibiose transport in via symport, reversible
   proton [extracellular space] + Melibiose [extracellular space] ⇌ proton [cytosol] + Melibiose [cytosol]
   Genes: 515619.16.peg.1436

82. Methanol Diffusion
   methanol [extracellular space] ⇌ methanol [cytosol]

83. L-methionyl-L-alanine transport via ABC system
   ATP [cytosol] + Water [cytosol] + L-methionyl-L-alanine [extracellular space] → ADP [cytosol] + proton [cytosol] + L-methionyl-L-alanine [cytosol] + hydrogenphosphate [cytosol]
   Genes: 515619.16.peg.880 or (515619.16.peg.1847 or 515619.16.peg.882) or 515619.16.peg.881 or 515619.16.peg.879

84. L-methionine reversible transport via proton symport
   proton [extracellular space] + L-methionine [extracellular space] ⇌ proton [cytosol] + L-methionine [cytosol]

85. Menaquinone secretion (menaquinone 7)
   Menaquinone 7 [extracellular space] → Menaquinone 7 [cytosol]

86. mannitol transport via PEP:Pyr PTS
   D-Mannitol [extracellular space] + Phosphoenolpyruvate [cytosol] → D-Mannitol 1-phosphate [cytosol] + pyruvate [cytosol]
   Genes: 515619.16.peg.318

87. manganese transport in via proton symport
   proton [extracellular space] + Mn2+ [extracellular space] → proton [cytosol] + Mn2+ [cytosol]

88. Nicotinic acid transport by proton symport reversible
   proton [cytosol] + Nicotinate [cytosol] ⇌ proton [extracellular space] + Nicotinate [extracellular space]

89. Sodium Proton Antiporter (H:Na Is 1:1)
   proton [extracellular space] + Sodium [cytosol] ⇌ proton [cytosol] + Sodium [extracellular space]
   Genes: (515619.16.peg.2263) or 515619.16.peg.2263

90. Transport of Ammonium ion
   Ammonium [extracellular space] ⇌ Ammonium [cytosol]
   Genes: 515619.16.peg.640

91. O2 Transport (Diffusion)
   O2 [extracellular space] ⇌ O2 [cytosol]

92. Fatty Acid Transport via Diffusion
   octadecanoate (n-C18:0) [extracellular space] ⇌ octadecanoate (n-C18:0) [cytosol]

93. Lead (Pb+2) ABC transporter
   ATP [cytosol] + Water [cytosol] + Lead [cytosol] → ADP [cytosol] + proton [cytosol] + Lead [extracellular space] + hydrogenphosphate [cytosol]
   Genes: 515619.16.peg.2708 or 515619.16.peg.1114 or 515619.16.peg.554

94. L-phenylalanine reversible transport via proton symport
   proton [extracellular space] + L-phenylalanine [extracellular space] ⇌ proton [cytosol] + L-phenylalanine [cytosol]

95. phosphate transport via ABC system, EC 3.6.3.27
   ATP [cytosol] + Water [cytosol] + hydrogenphosphate [extracellular space] → ADP [cytosol] + proton [cytosol] + 2 hydrogenphosphate [cytosol]
   Genes: 515619.16.peg.2691 and 515619.16.peg.2698 and 515619.16.peg.2697 and 515619.16.peg.2699

96. PIt7ir
   3 Sodium [extracellular space] + hydrogenphosphate [extracellular space] → 3 Sodium [cytosol] + hydrogenphosphate [cytosol]
   Genes: 515619.16.peg.608

97. proline transporter
   Sodium [extracellular space] + L-proline [extracellular space] ⇌ Sodium [cytosol] + L-proline [cytosol]
   Genes: 515619.16.peg.2191

98. Transport of Pyridoxamine via Diffusion
   Pyridoxamine [extracellular space] ⇌ Pyridoxamine [cytosol]
   Genes: 515619.16.peg.3023

99. Transport of Pyridoxine via Diffusion
   Pyridoxine [extracellular space] ⇌ Pyridoxine [cytosol]
   Genes: 515619.16.peg.3023

100. Transport of Pyridoxal
   Pyridoxal [extracellular space] ⇌ Pyridoxal [cytosol]
   Genes: 515619.16.peg.3023

101. raffinose transport via ABC system (import)
   ATP [cytosol] + Water [cytosol] + Raffinose [extracellular space] → ADP [cytosol] + proton [cytosol] + hydrogenphosphate [cytosol] + Raffinose [cytosol]

102. riboflavin transport in via proton symport reversible
   proton [extracellular space] + Riboflavin [extracellular space] ⇌ proton [cytosol] + Riboflavin [cytosol]
   Genes: 515619.16.peg.761

103. salicin transport via PEP:Pyr PTS
   Phosphoenolpyruvate [cytosol] + Salicin [extracellular space] → pyruvate [cytosol] + Salicin 6-phosphate [cytosol]
   Genes: 515619.16.peg.318

104. D sorbitol transport via PEPPyr PTS
   Phosphoenolpyruvate [cytosol] + D-glucitol [extracellular space] → pyruvate [cytosol] + D-Sorbitol 6-phosphate [cytosol]
   Genes: 515619.16.peg.318

105. spermidine transport via ABC system, EC 3.6.3.31
   ATP [cytosol] + Water [cytosol] + Spermidine [extracellular space] → ADP [cytosol] + proton [cytosol] + hydrogenphosphate [cytosol] + Spermidine [cytosol]
   Genes: 515619.16.peg.1981 and 515619.16.peg.1983 and 515619.16.peg.1982

106. stachyose transport via ABC system (import)
   ATP [cytosol] + Water [cytosol] + Stachyose [extracellular space] → ADP [cytosol] + proton [cytosol] + hydrogenphosphate [cytosol] + Stachyose [cytosol]

107. succinate transport via proton symport
   proton [extracellular space] + Succinate [extracellular space] ⇌ proton [cytosol] + Succinate [cytosol]

108. sucrose transport via PEP:Pyr PTS
   Phosphoenolpyruvate [cytosol] + Sucrose [extracellular space] → pyruvate [cytosol] + Sucrose 6-phosphate [cytosol]
   Genes: 515619.16.peg.318

109. L-threonine reversible transport via proton symport
   proton [extracellular space] + L-threonine [extracellular space] ⇌ proton [cytosol] + L-threonine [cytosol]

110. trehalose transport via PEP:Pyr PTS, EC 2.7.1.69
   Phosphoenolpyruvate [cytosol] + Trehalose [extracellular space] → pyruvate [cytosol] + alpha,alpha-Trehalose 6-phosphate [cytosol]
   Genes: 515619.16.peg.318

111. thiosulfate transport via ABC system, EC 3.6.3.25
   ATP [cytosol] + Water [cytosol] + thiosulfate(2-) [extracellular space] → ADP [cytosol] + proton [cytosol] + hydrogenphosphate [cytosol] + thiosulfate(2-) [cytosol]
   Genes: 515619.16.peg.2261 or 515619.16.peg.2257

112. Tetradecanoate (Transport)
   tetradecanoate (n-C14:0) [extracellular space] ⇌ tetradecanoate (n-C14:0) [cytosol]

113. L-tyrosine reversible transport via proton symport
   proton [extracellular space] + L-tyrosine [extracellular space] ⇌ proton [cytosol] + L-tyrosine [cytosol]

114. uracil transport in via proton symport reversible
   proton [extracellular space] + uracil [extracellular space] ⇌ proton [cytosol] + uracil [cytosol]
   Genes: 515619.16.peg.1398

115. D-xylose transport via ABC system
   ATP [cytosol] + Water [cytosol] + aldehydo-D-xylose [extracellular space] → ADP [cytosol] + proton [cytosol] + hydrogenphosphate [cytosol] + aldehydo-D-xylose [cytosol]

116. D-Xylose Reversible Transport
   aldehydo-D-xylose [extracellular space] ⇌ aldehydo-D-xylose [cytosol]
   Genes: 515619.16.peg.1845 or 515619.16.peg.1854

117. zinc transport via ABC system, EC 3.6.3.5
   ATP [cytosol] + Water [cytosol] + Zinc [extracellular space] → ADP [cytosol] + proton [cytosol] + hydrogenphosphate [cytosol] + Zinc [cytosol]
   Genes: 515619.16.peg.895 and 515619.16.peg.894

118. Major Facilitator (Mfs) Tcdb:2.A.18.6.3
   L-glutamate(1-) [extracellular space] + Sodium [extracellular space] → L-glutamate(1-) [cytosol] + Sodium [cytosol]
   Genes: 515619.16.peg.1686

119. Major Facilitator(MFS) TCDB:2.A.1.14.6
   Chloride [extracellular space] ⇌ Chloride [cytosol]

120. Copper transport via ABC system, EC 3.6.3.4
   ATP [cytosol] + Cu2+ [extracellular space] + Water [cytosol] → ADP [cytosol] + Cu2+ [cytosol] + proton [cytosol] + hydrogenphosphate [cytosol]
   Genes: 515619.16.peg.2708 or 515619.16.peg.1114 or 515619.16.peg.554

121. Copper export via ATPase, EC 3.6.3, 3.6.3.4
   ATP [cytosol] + Cu2+ [cytosol] + Water [cytosol] → ADP [cytosol] + Cu2+ [extracellular space] + proton [cytosol] + hydrogenphosphate [cytosol]
   Genes: 515619.16.peg.2708 or 515619.16.peg.1114 or 515619.16.peg.554

122. potassium transport via uniport reversible (facilitated diffusion)
   potassium [extracellular space] ⇌ potassium [cytosol]
   Genes: 515619.16.peg.1708 or 515619.16.peg.2593

123. potassium proton antiporter irreversible
   proton [extracellular space] + potassium [cytosol] → proton [cytosol] + potassium [extracellular space]
   Genes: (515619.16.peg.2980 or 515619.16.peg.2557) or (515619.16.peg.2979 or 515619.16.peg.2556)

124. magnesium transport via ABC system, EC 3.6.3.2
   ATP [cytosol] + Water [cytosol] + magnesium [extracellular space] → ADP [cytosol] + proton [cytosol] + magnesium [cytosol] + hydrogenphosphate [cytosol]

125. magnesium transport in/out via permease (no H+)
   magnesium [cytosol] ⇌ magnesium [extracellular space]
   Genes: 515619.16.peg.371

126. Putrescine-ABC transport, EC 3.6.3.31
   ATP [cytosol] + Water [cytosol] + Putrescine [extracellular space] → ADP [cytosol] + proton [cytosol] + hydrogenphosphate [cytosol] + Putrescine [cytosol]
   Genes: 515619.16.peg.1981 and 515619.16.peg.1983 and 515619.16.peg.1982

127. putrescine excretion (cytosol to extracellular)
   Putrescine [cytosol] → Putrescine [extracellular space]

128. sulfate transport in via proton symport
   proton [extracellular space] + sulfate [extracellular space] ⇌ proton [cytosol] + sulfate [cytosol]
   Genes: 515619.16.peg.243

129. Active Transport
   ATP [cytosol] + Water [cytosol] + sulfate [cytosol] → ADP [cytosol] + proton [cytosol] + hydrogenphosphate [cytosol] + sulfate [extracellular space]
   Genes: 515619.16.peg.2260 and 515619.16.peg.2257 and 515619.16.peg.2261 and 515619.16.peg.2259